One subsystem of Pseudomonas_mandelii (AuReMe/HoloInteract), a genome-scale metabolic model of Pseudomonas mandelii: 5 reactions and 6 genes.

1. bifunctional 3,4-dihydroxy-2-butanone-4-phosphate synthase/GTP cyclohydrolase II
   D-ribulose 5-phosphate -> H+ + formate + 1-deoxy-L-glycero-tetrulose 4-phosphate  (cytosol)
   Genes: K3369_RS27870

2. 6,7-dimethyl-8-ribityllumazine synthase
   5-amino-6-(D-ribitylamino)uracil + 1-deoxy-L-glycero-tetrulose 4-phosphate -> phosphate + 2 H2O + H+ + 6,7-dimethyl-8-(1-D-ribityl)lumazine  (cytosol)
   Genes: (K3369_RS23910) or (K3369_RS27865)

3. riboflavin synthase
   2 6,7-dimethyl-8-(1-D-ribityl)lumazine + H+ -> 5-amino-6-(D-ribitylamino)uracil + riboflavin  (cytosol)
   Genes: K3369_RS27875

4. bifunctional riboflavin kinase/FAD synthetase
   FMN + ATP + H+ <-> FAD + diphosphate  (cytosol)
   Genes: K3369_RS27060

5. 2,5-diamino-6-(5-phosphoribitylamino)pyrimidin-4(3H)-one deaminase
   H+ + 2,5-diamino-6-(5-phospho-D-ribitylamino)pyrimidin-4(3H)-one + H2O -> 5-amino-6-(5-phospho-D-ribitylamino)uracil + ammonium  (cytosol)
   Genes: K3369_RS27880

Genes: K3369_RS27870, K3369_RS27060, K3369_RS23910, K3369_RS27865, K3369_RS27875, K3369_RS27880

Subsystem: flavin biosynthesis II (archaea)